One subsystem of EMBL GEMs Arsenophonus symbiont of Lipoptena fortisetosa CB, a genome-scale metabolic model of Arsenophonus symbiont of Lipoptena fortisetosa CB: 10 reactions and 5 genes.
The model file names no subsystems; reactions are grouped by the subsystem or pathway that their identifiers have in BiGG, VMH, KEGG or MetaCyc, so a group may be only a fragment of its pathway.

reaction | equation | compartment | EC | gene rule | PMID
N-acetylglucosamine kinase | N-Acetyl-D-glucosamine + ATP → N-Acetyl-D-glucosamine 6-phosphate + ADP + H+ | cytosol | 2.7.1.59 | - | -
Murein D,D-endopeptidase (murein4px4px4p) (periplasm) | H2O + Three disacharide linked murein units (tetrapeptide crosslinked tetrapeptide (A2pm->D-ala) & tetrapeptide corsslinked tetrapeptide (A2pm->D-ala)) (middle of chain) → Three disacharide linked murein units (tetrapeptide crosslinked tetrapeptide (A2pm->D-ala), one uncrosslinked tetrapaptide) (middle of chain) | periplasm | - | - | -
Murein lytic transglycosylase (murein4px4p4p) (periplasm) | Three disacharide linked murein units (tetrapeptide crosslinked tetrapeptide (A2pm->D-ala), one uncrosslinked tetrapaptide) (middle of chain) → N-Acetyl-D-glucosamine(anhydrous)N-Acetylmuramyl-tetrapeptide + Two disacharide linked murein units, tetrapeptide corsslinked tetrapeptide (A2pm->D-ala) (middle of chain) | periplasm | - | WP_066282901.1 | -
N-Acetyl-D-glucosamine(anhydrous)N-Acetylmuramyl-tetrapeptide amidase (periplasm) | N-Acetyl-D-glucosamine(anhydrous)N-Acetylmuramyl-tetrapeptide + H2O → L-alanine-D-glutamate-meso-2,6-diaminoheptanedioate-D-alanine + N-Acetyl-D-glucosamine(anhydrous)N-Acetylmuramic acid | periplasm | - | WP_066283960.1 | -
Murein D,D-endopeptidase (murein4px4p) (periplasm) | H2O + Two disacharide linked murein units, tetrapeptide corsslinked tetrapeptide (A2pm->D-ala) (middle of chain) → Two linked disacharide tetrapeptide murein units (uncrosslinked, middle of chain) | periplasm | - | - | -
Murein lytic transglycosylase (murein4p4p) (periplasm) | Two linked disacharide tetrapeptide murein units (uncrosslinked, middle of chain) → 2 N-Acetyl-D-glucosamine(anhydrous)N-Acetylmuramyl-tetrapeptide | periplasm | - | WP_066282901.1 | -
Murein L,D-endopeptidase (murein5px3p) (periplasm) | H2O + Two disacharide linked murein units, pentapeptide corsslinked tripeptide (A2pm->A2pm) (middle of chain) → Two linked disacharide pentapeptide and tripeptide murein units (uncrosslinked, middle of chain) | periplasm | - | WP_066282626.1 or WP_066282916.1 or WP_066283015.1 | -
Murein lytic transglycosylase (murein4p3p) (periplasm) | Two linked disacharide tetrapeptide and tripeptide murein units (uncrosslinked, middle of chain) → N-Acetyl-D-glucosamine(anhydrous)N-Acetylmuramyl-tripeptide + N-Acetyl-D-glucosamine(anhydrous)N-Acetylmuramyl-tetrapeptide | periplasm | - | WP_066282901.1 | -
N-Acetyl-D-glucosamine(anhydrous)N-Acetylmuramyl-tripeptide amidase (periplasm) | N-Acetyl-D-glucosamine(anhydrous)N-Acetylmuramyl-tripeptide + H2O → L-alanine-D-glutamate-meso-2,6-diaminoheptanedioate + N-Acetyl-D-glucosamine(anhydrous)N-Acetylmuramic acid | periplasm | - | WP_066283960.1 | -
Murein lytic transglycosylase (murein3p3p) (periplasm) | Two linked disacharide tripeptide murein units (uncrosslinked, middle of chain) → 2 N-Acetyl-D-glucosamine(anhydrous)N-Acetylmuramyl-tripeptide | periplasm | - | WP_066282901.1 | -

Genes: WP_066283960.1, WP_066282626.1, WP_066282916.1, WP_066283015.1, WP_066282901.1

Subsystem: Murein Recycling